Cardiolipin Biosynthesis CL(15:0/15:0/a-25:0/a-25:0) (SMP0278922)

Organism: Mus musculus
Category: Metabolite Pathway / Metabolic

Summary
Cardiolipin (CL) is an important component of the inner mitochondrial membrane where it constitutes about 20% of the total lipid composition. It is essential for the optimal function of numerous enzymes that are involved in mitochondrial energy metabolism (Wikipedia). Cardiolipin biosynthesis occurs mainly in the mitochondria, but there also exists an alternative synthesis route for CDP-diacylglycerol that takes place in the endoplasmic reticulum. This second route may supplement this pathway. All membrane-localized enzymes are coloured dark green in the image. First, dihydroxyacetone phosphate (or glycerone phosphate) from glycolysis is used by the cytosolic enzyme glycerol-3-phosphate dehydrogenase [NAD(+)] to synthesize sn-glycerol 3-phosphate. Second, the mitochondrial outer membrane enzyme glycerol-3-phosphate acyltransferase esterifies an acyl-group to the sn-1 position of sn-glycerol 3-phosphate to form 1-acyl-sn-glycerol 3-phosphate (lysophosphatidic acid or LPA). Third, the enzyme 1-acyl-sn-glycerol-3-phosphate acyltransferase converts LPA into phosphatidic acid (PA or 1,2-diacyl-sn-glycerol 3-phosphate) by esterifying an acyl-group to the sn-2 position of the glycerol backbone. PA is then transferred to the inner mitochondrial membrane to continue cardiolipin synthesis. Fourth, magnesium-dependent phosphatidate cytidylyltransferase catalyzes the conversion of PA into CDP-diacylglycerol. Fifth, CDP-diacylglycerol--glycerol-3-phosphate 3-phosphatidyltransferase synthesizes phosphatidylglycerophosphate (PGP). Sixth, phosphatidylglycerophosphatase and protein-tyrosine phosphatase dephosphorylates PGP to form phosphatidylglycerol (PG). Last, cardiolipin synthase catalyzes the synthesis of cardiolipin by transferring a phosphatidyl group from a second CDP-diacylglycerol to PG. It requires a divalent metal cation cofactor.

References
PMID 3027100, PMID 3755721, PMID 3015943, PMID 1721057, PMID 16682971, PMID 16141072